Arginine and proline metabolism in Arcobacter nitrofigilis (strain ATCC 33309 / DSM 7299 / LMG 7604 / NCTC 12251 / CI)
Subsystem of Path2Models BMID000000140561, a genome-scale metabolic model of Arcobacter nitrofigilis (strain ATCC 33309 / DSM 7299 / LMG 7604 / NCTC 12251 / CI). It holds 42 reactions and 33 genes.
The model assigns no subsystems; reactions are grouped by the KEGG pathway of their KEGG reaction, so a group may be only a fragment of its pathway. Arrows are two-way because the pipeline did not curate directions.

reaction | equation | compartment | EC | gene rule | PMID
MNXR782_i: 2-(Nomega-L-arginino)succinate arginine-lyase (fumarate-forming) | L-argininium(1+) + fumarate(2-) <-> (N(omega)-L-arginino)succinate(1-) | intracellular | 4.3.2.1 | Arnit_0888 | -
MNXR783_i: L-Citrulline:L-aspartate ligase (AMP-forming) | H(+) + diphosphate(3-) + AMP + (N(omega)-L-arginino)succinate(1-) <-> L-citrulline zwitterion + ATP + L-aspartate(1-) | intracellular | 6.3.4.5 | Arnit_1650 | -
MNXR3940_i: Carbamoyl-phosphate:L-ornithine carbamoyltransferase | H(+) + L-citrulline zwitterion + phosphate <-> L-ornithinium(1+) + carbamoyl phosphate(2-) | intracellular | 2.1.3.3 | Arnit_1666 | -
MNXR33559_i: N2-Acetyl-L-ornithine:L-glutamate N-acetyltransferase | L-ornithinium(1+) + N-acetyl-L-glutamate(2-) <-> N(2)-acetyl-L-ornithine zwitterion + L-glutamate | intracellular | 2.3.1.35 | Arnit_2235 | -
MNXR30610_i: N2-Acetyl-L-ornithine:2-oxoglutarate aminotransferase | 2-oxoglutarate + N(2)-acetyl-L-ornithine zwitterion <-> 2-acetamido-5-oxopentanoate + L-glutamate | intracellular | 2.6.1.11 | Arnit_2762 | -
MNXR571_i: N-acetyl-L-glutamate-5-semialdehyde:NADP+ 5-oxidoreductase (phosphrylating) | H(+) + N-acetyl-L-gamma-glutamyl phosphate(3-) + NADPH <-> 2-acetamido-5-oxopentanoate + NADP(+) + phosphate | intracellular | 1.2.1.38 | Arnit_1191 | -
MNXR32829_i: (S)-1-pyrroline-5-carboxylate:NADP+ oxidoreductase | 2 H2O + (S)-1-pyrroline-5-carboxylate + NADP(+) <-> H(+) + NADPH + L-glutamate | intracellular | 1.5.1.12 | Arnit_1795 | -
MNXR32818_i: L-glutamate:NAD+ oxidoreductase (deaminating) | H2O + NAD(+) + L-glutamate <-> H(+) + NADH(2-) + NH4(+) + 2-oxoglutarate | intracellular | 1.4.1.2, 1.4.1.3, 1.4.1.4 | Arnit_1241 or Arnit_2066 or Arnit_2255 or Arnit_2256 | -
MNXR59766_i: L-erythro-4-hydroxyglutamate:2-oxoglutarate aminotransferase | 2-oxoglutarate + 4-hydroxy-L-glutamate(1-) <-> L-glutamate + D-4-hydroxy-2-oxoglutarate | intracellular | 2.6.1.1, 2.6.1.23 | Arnit_2066 | -
MNXR56317_i: D-4-Hydroxy-2-oxoglutarate glyoxylate-lyase | pyruvate + glyoxylate <-> D-4-hydroxy-2-oxoglutarate | intracellular | 4.1.1.3, 4.1.2.14, 4.1.3.16 | Arnit_1712 or Arnit_1714 or Arnit_0217 | -
MNXR59767_i: D-Aspartate:2-oxoglutarate aminotransferase | 4-hydroxy-L-glutamate(1-) + oxaloacetate <-> D-4-hydroxy-2-oxoglutarate + D-aspartate(1-) | intracellular | 2.6.1.21 | Arnit_2066 | -
MNXR32767_i: L-Glutamate:ammonia ligase (ADP-forming) | H(+) + L-glutamine zwitterion + ADP + phosphate <-> NH4(+) + ATP + L-glutamate | intracellular | 6.3.1.2 | Arnit_0262 or Arnit_2631 or Arnit_3113 | -
MNXR32746_i: L-Glutamine amidohydrolase | H2O + L-glutamine zwitterion <-> NH4(+) + L-glutamate | intracellular | 1.4.1.13, 1.4.7.1, 3.5.1.2, 3.5.1.38, 4.3.3.6, 6.3.5.4, 6.3.5.5 | Arnit_3113 or Arnit_0262 or Arnit_2631 | -
MNXR32068_i: (S)-1-pyrroline-5-carboxylate:NAD+ oxidoreductase | 2 H2O + (S)-1-pyrroline-5-carboxylate + NAD(+) <-> H(+) + NADH(2-) + L-glutamate | intracellular | 1.5.1.-, 1.5.1.12 | Arnit_1795 | -
MNXR30582_i: acetyl-CoA:L-glutamate N-acetyltransferase | H(+) + CoA + N-acetyl-L-glutamate(2-) <-> acetyl-CoA(4-) + L-glutamate | intracellular | 2.1.4.1, 2.3.1.1 | Arnit_1950 or Arnit_2235 | -
MNXR32297_i: L-Glutamate 5-semialdehyde:NAD+ oxidoreductase | H2O + L-glutamic 5-semialdehyde zwitterion + NAD(+) <-> 2 H(+) + NADH(2-) + L-glutamate | intracellular | 1.5.1.12 | Arnit_1795 | -
MNXR32778_i: ATP:L-glutamate 5-phosphotransferase | ATP + L-glutamate <-> L-gamma-glutamyl phosphate(2-) + ADP | intracellular | 2.7.2.11 | Arnit_2354 | -
MNXR2454_i: L-glutamate-5-semialdehyde:NADP+ 5-oxidoreductase (phosphorylating) | H(+) + L-gamma-glutamyl phosphate(2-) + NADPH <-> L-glutamic 5-semialdehyde zwitterion + NADP(+) + phosphate | intracellular | 1.2.1.41 | Arnit_0110 | -
MNXR55820_i: L-Proline:NADP+ 5-oxidoreductase | 2 H(+) + (S)-1-pyrroline-5-carboxylate + NADPH <-> L-proline + NADP(+) | intracellular | 1.5.1.2 | Arnit_0825 or Arnit_1795 | -
MNXR3012_i: trans-4-Hydroxy-L-proline:NADP+ 5-oxidoreductase | H(+) + H(+) + NADPH + 1-pyrroline-3-hydroxy-5-carboxylate <-> NADP(+) + trans-4-hydroxy-L-proline zwitterion | intracellular | 1.5.1.12, 1.5.1.2 | Arnit_0825 | -
MNXR3011_i: trans-4-Hydroxy-L-proline:NAD+ 5-oxidoreductase | H(+) + H(+) + NADH(2-) + 1-pyrroline-3-hydroxy-5-carboxylate <-> NAD(+) + trans-4-hydroxy-L-proline zwitterion | intracellular | 1.5.1.12, 1.5.1.2 | Arnit_0825 | -
MNXR59472_i: trans-4-Hydroxy-L-proline:(acceptor) oxidoreductase | H(+) + FADH2 + 1-pyrroline-3-hydroxy-5-carboxylate <-> trans-4-hydroxy-L-proline zwitterion + FAD | intracellular | 1.5.-.-, 1.5.1.12, 1.5.99.8 | Arnit_0825 | -
MNXR4062_i: L-Proline:NAD+ 5-oxidoreductase | H(+) + H(+) + NADH(2-) + (S)-1-pyrroline-5-carboxylate <-> L-proline + NAD(+) | intracellular | 1.5.1.2, 1.5.99.8 | Arnit_0825 or Arnit_1795 | -
MNXR26532_i: L-1-Pyrroline-3-hydroxy-5-carboxylate:NAD+ oxidoreductase | 2 H2O + NAD(+) + 1-pyrroline-3-hydroxy-5-carboxylate <-> H(+) + NADH(2-) + 4-hydroxy-L-glutamate(1-) | intracellular | 1.5.1.-, 1.5.1.12 | Arnit_1795 | -
MNXR26535_i: L-1-Pyrroline-3-hydroxy-5-carboxylate:NADP+ oxidoreductase | 2 H2O + NADP(+) + 1-pyrroline-3-hydroxy-5-carboxylate <-> H(+) + 4-hydroxy-L-glutamate(1-) + NADPH | intracellular | 1.5.1.12 | Arnit_1795 | -
MNXR54919_i: L-erythro-4-Hydroxyglutamate:NAD+ oxidoreductase | H2O + L-4-hydroxyglutamate semialdehyde + NAD(+) <-> 2 H(+) + NADH(2-) + 4-hydroxy-L-glutamate(1-) | intracellular | 1.5.1.12, 1.5.99.8 | Arnit_1795 | -
MNXR337_i: 4-aminobutanal:NAD+ 1-oxidoreductase | H2O + 4-ammoniobutanal + NAD(+) <-> 2 H(+) + NADH(2-) + 4-aminobutanoate | intracellular | 1.2.1.-, 1.2.1.19, 1.2.1.3 | Arnit_0877 or Arnit_2776 | -
MNXR14923_i: 4-Aminobutyraldehyde:NAD+ oxidoreductase | H2O + 4-ammoniobutanal + NADP(+) <-> 2 H(+) + 4-aminobutanoate + NADPH | intracellular | 1.2.1.3 | Arnit_0877 or Arnit_2776 | -
MNXR3689_i: N4-Acetylaminobutanal:NAD+ oxidoreductase | 2 H(+) + NADH(2-) + 4-acetamidobutanoate <-> 4-acetamidobutanal + H2O + NAD(+) | intracellular | 1.2.1.3 | Arnit_0877 or Arnit_2776 | -
MNXR56693_i: L-proline:(acceptor) oxidoreductase | H(+) + AH2 + (S)-1-pyrroline-5-carboxylate <-> L-proline + an oxidized electron acceptor | intracellular | 1.5.99.8 | Arnit_1795 or Arnit_0825 | -
MNXR33333_i: L-Glutamate:NADP+ oxidoreductase (deaminating) | H2O + NADP(+) + L-glutamate <-> H(+) + NH4(+) + 2-oxoglutarate + NADPH | intracellular | 1.4.1.13, 1.4.1.2, 1.4.1.3, 1.4.1.4 | Arnit_1241 or Arnit_2066 or Arnit_2255 or Arnit_2256 | -
MNXR5297_i: Urea amidohydrolase | 2 H(+) + urea + H2O <-> CO(2) + 2 NH4(+) | intracellular | 3.5.1.5 | Arnit_1070 or Arnit_1071 | -
MNXR778_i: L-arginine carboxy-lyase (agmatine-forming) | H(+) + L-argininium(1+) <-> CO(2) + agmatinium(2+) | intracellular | 4.1.1.19 | Arnit_1968 | -
MNXR558_i: Agmatine amidinohydrolase | H2O + agmatinium(2+) <-> urea + putrescine | intracellular | 3.5.3.11 | Arnit_0325 or Arnit_1406 | -
MNXR4892_i: S-adenosylmethioninamine:putrescine 3-aminopropyltransferase | H(+) + spermidine(3+) + 5'-S-methyl-5'-thioadenosine <-> putrescine + S-adenosylmethioninaminium | intracellular | 2.5.1.16 | Arnit_0227 | -
MNXR4895_i: S-adenosylmethioninamine:spermidine 3-aminopropyltransferase | H(+) + 5'-S-methyl-5'-thioadenosine + spermine(4+) <-> spermidine(3+) + S-adenosylmethioninaminium | intracellular | 2.5.1.16, 2.5.1.22 | Arnit_0227 | -
MNXR61034_i: carboxyspermidine carboxy-lyase (spermidine-forming) | H(+) + carboxyspermidine <-> spermidine(3+) + CO(2) | intracellular | 4.1.1.-, 4.1.1.96 | Arnit_2424 | -
MNXR681_i: urea-1-carboxylate amidohydrolase | 3 H(+) + urea-1-carboxylate + H2O <-> 2 CO(2) + 2 NH4(+) | intracellular | 3.5.1.54 | Arnit_2705 | -
MNXR61035_i: carboxynorspermidine carboxy-lyase (norspermidine-forming) | H(+) + carboxynorspermidine <-> CO(2) + bis(3-azaniumylpropyl)azanium | intracellular | 4.1.1.-, 4.1.1.96 | Arnit_2424 | -
MNXR5481_i: Creatinine iminohydrolase | H(+) + creatinine + H2O <-> NH4(+) + N-methylhydantoin | intracellular | 3.5.4.1, 3.5.4.21 | Arnit_2107 | -
MNXR437_i: N2-Acetyl-L-ornithine amidohydrolase | H2O + N(2)-acetyl-L-ornithine zwitterion <-> L-ornithinium(1+) + acetate | intracellular | 3.5.1.14, 3.5.1.16 | Arnit_2235 | -
MNXR382_i: ATP:N-acetyl-L-glutamate 5-phosphotransferase | ATP + N-acetyl-L-glutamate(2-) <-> N-acetyl-L-gamma-glutamyl phosphate(3-) + ADP | intracellular | 2.7.2.8 | Arnit_0511 | -

Genes: Arnit_1070, Arnit_1071, Arnit_1650, Arnit_0888, Arnit_1241, Arnit_2066, Arnit_2255, Arnit_2256, Arnit_0262, Arnit_2631, Arnit_3113, Arnit_1795, Arnit_0227, Arnit_1666, Arnit_1950, Arnit_2235, Arnit_0511, Arnit_1191, Arnit_2762, Arnit_0825, Arnit_1712, Arnit_1714, Arnit_0217, Arnit_1968, Arnit_0325, Arnit_1406, Arnit_2354, Arnit_0110, Arnit_0877, Arnit_2776, Arnit_2705, Arnit_2107, Arnit_2424